1263032.0 (lanl/friendlyNets): Reactions with no subsystem
Organism: Firmicutes bacterium CAG:822
132 reactions and 125 genes.

1. FACOAL160(ISO) (rxn05250_c0), EC 6.2.1.3
   ATP + fa6 + CoA => PPi + AMP + fa6coa  (cytosol)
   Genes: CCY46024.1

2. isohexadecanoyl-lipoteichoic acid synthesis (n=24), linked, unsubstituted (rxn10297_c0), EC 2.7.8.12
   24 CDPglycerol + Diglucosyl-1,2 diisohexadecanoylglycerol <=> 24 CMP + 24 H+ + Isohexadecanoyllipoteichoic acid (n=24), linked, unsubstituted  (cytosol)
   Genes: CCY46851.1

3. isohexadecanoyl-lipoteichoic acid synthesis (n=24), linked, N-acetylglucosamine substituted (rxn10315_c0), EC 2.7.8.-
   24 UDP-N-acetylglucosamine + Isohexadecanoyllipoteichoic acid (n=24), linked, unsubstituted <=> Isohexadecanoyllipoteichoic acid (n=24), linked, N-acetyl-D-glucosamine + 24 UDP  (cytosol)
   Genes: CCY46581.1

4. DNA replication (rxn13783_c0)
   => DNA replication  (cytosol)
   Genes: ((CCY46252.1 or CCY46551.1) and CCY46131.1 and (CCY46110.1 or CCY46228.1) and CCY46449.1 and CCY46017.1 and CCY46672.1 and CCY46135.1 and CCY45965.1 and CCY46937.1 and CCY46136.1 and CCY46673.1 and CCY46132.1 and CCY46956.1 and CCY46181.1 and (CCY46177.1 or CCY46890.1)) or CCY45910.1 or CCY47136.1 or CCY46528.1

5. biomass (bio1)
   0.00719528 Siroheme + 0.00719528 Calomide + 0.00719528 Mn2+ + 0.00719528 FAD + 0.0544956 L-Tryptophan + 0.00309563 glycerol teichoic acid (n=45), linked, unsubstituted + 0.0251172 Phosphatidylglycerol dioctadecanoyl + 0.00719528 Sulfate + 0.00309563 Stearoyllipoteichoic acid (n=24), linked, glucose substituted + 0.0251172 phosphatidylethanolamine dioctadecanoyl + 0.00719528 BIOT + 0.00719528 Heme + 0.00719528 Putrescine + 0.0251172 Stearoylcardiolipin (B. subtilis) + 0.00719528 ACP + 0.00719528 Spermidine + 0.00719528 TPP + 0.00309563 glycerol teichoic acid (n=45), linked, D-ala substituted + 0.00309563 tcam + 0.00719528 FMN + 0.00719528 K+ + 0.00719528 GSH + 0.00719528 Zn2+ + 0.00719528 Menaquinone 8 + 0.307716 L-Valine + 0.00309563 Stearoyllipoteichoic acid (n=24), linked, D-alanine substituted + 0.00719528 Cl- + 0.00719528 Riboflavin + 0.270429 L-Isoleucine + 0.00719528 5-Methyltetrahydrofolate + 0.323695 L-Lysine + 0.00309563 glycerol teichoic acid (n=45), linked, glucose substituted + 0.00719528 Ubiquinone-8 + 0.00719528 Pyridoxal phosphate + 0.00719528 2-Demethylmenaquinone 8 + 0.0116907 dGTP + 0.00719528 S-Adenosyl-L-methionine + 0.409331 Glycine + 0.176189 L-Phenylalanine + RNA transcription + Protein biosynthesis + 0.161028 L-Proline + 0.00719528 Tetrahydrofolate + 0.0151845 TTP + 0.0424026 GTP + 0.11104 L-Tyrosine + 0.186842 L-Threonine + 0.00309563 Stearoyllipoteichoic acid (n=24), linked, unsubstituted + 0.267561 L-Alanine + 0.0261242 CTP + 0.261005 L-Glutamine + 41.2914 ATP + 0.00719528 NADP + 0.056954 L-Cysteine + 0.00719528 Fe2+ + 0.193398 L-Arginine + 0.34746 L-Leucine + 0.00719528 UDP-N-acetylglucosamine + 0.00719528 CoA + 0.00309563 Stearoyllipoteichoic acid (n=24), linked, N-acetyl-D-glucosamine + 0.148326 L-Aspartate + 0.00719528 Mg + 0.00309563 Bactoprenyl diphosphate + 0.00719528 NAD + DNA replication + 0.261005 L-Glutamate + 0.00309563 Peptidoglycan polymer (n subunits) + 0.0151845 dATP + 0.00719528 Ca2+ + 0.216753 L-Serine + 0.148326 L-Asparagine + 41.257 H+ + 0.0819482 L-Histidine + 0.113498 L-Methionine + 0.0116907 dCTP + 0.0282247 UTP + 0.00719528 fe3 + 0.00719528 10-Formyltetrahydrofolate + 0.00719528 Co2+ + 0.00719528 Cu2+ => 0.00719528 Cobinamide + 0.00719528 apo-ACP + 0.00719528 Dimethylbenzimidazole + Biomass + 41.2498 Phosphate + 41.257 ADP + 0.0123825 Peptidoglycan polymer (n-1 subunits) + 45.354 H2O + 0.184897 PPi  (cytosol)

6. Peptidoglycan subunit synthesis (rxn10199_c0)
   Peptidoglycan polymer (n-1 subunits) + Undecaprenyl-diphospho-N-acetylmuramoyl--N-acetylglucosamine-L-ala-D-glu-meso-2-6-diaminopimeloyl-D-ala-D-ala <=> Bactoprenyl diphosphate + Peptidoglycan polymer (n subunits)  (cytosol)
   Genes: CCY47088.1 or CCY47130.1

7. Teichoic acid (glucose substituted) export (rxn10195_c0), EC 3.6.3.40
   Prenol-45n teichoic acid-glucose substituted + Peptidoglycan polymer (n-1 subunits) => H+ + Undecaprenylphosphate + glycerol teichoic acid (n=45), linked, glucose substituted  (cytosol)

8. Teichoic acid (unsubstituted) export (rxn10194_c0), EC 3.6.3.40
   Prenol-45n teichoic acid + Peptidoglycan polymer (n-1 subunits) => H+ + Undecaprenylphosphate + glycerol teichoic acid (n=45), linked, unsubstituted  (cytosol)

9. Teichoic acid (D-alanine substituted) export (rxn10196_c0), EC 3.6.3.40
   Prenol-45n teichoic acid-alanine substituted + Peptidoglycan polymer (n-1 subunits) => H+ + Undecaprenylphosphate + glycerol teichoic acid (n=45), linked, D-ala substituted  (cytosol)

10. aminopeptidase (rxn12637_c0), EC 3.4.13.18
   gly-asp-L + H2O <=> Glycine + L-Aspartate  (cytosol)
   Genes: CCY46380.1

11. Gly-Phe aminopeptidase (rxn12846_c0), EC 3.4.11.2
   Gly-Phe + H2O <=> L-Phenylalanine + Glycine  (cytosol)
   Genes: CCY46380.1

12. aminopeptidase (rxn12641_c0), EC 3.4.13.18
   L-alanylglycine + H2O <=> L-Alanine + Glycine  (cytosol)
   Genes: CCY46380.1

13. Gly-Try aminopeptidase (rxn12847_c0), EC 3.4.11.2
   Gly-Tyr + H2O <=> L-Tyrosine + Glycine  (cytosol)
   Genes: CCY46380.1

14. aminopeptidase (rxn12646_c0), EC 3.4.13.18
   Gly-Gln + H2O <=> Glycine + L-Glutamine  (cytosol)
   Genes: CCY46380.1

15. Gly-Cys aminopeptidase (rxn12844_c0), EC 3.4.11.2
   Gly-Cys + H2O <=> L-Cysteine + Glycine  (cytosol)
   Genes: CCY46380.1

16. methionyl aminopeptidase (rxn12634_c0)
   gly-glu-L + H2O <=> L-Glutamate + Glycine  (cytosol)
   Genes: CCY46380.1

17. methionyl aminopeptidase (rxn12640_c0)
   ala-L-glu-L + H2O <=> L-Glutamate + L-Alanine  (cytosol)
   Genes: CCY46380.1

18. methionyl aminopeptidase (rxn12644_c0)
   ala-L-Thr-L + H2O <=> L-Threonine + L-Alanine  (cytosol)
   Genes: CCY46380.1

19. aminopeptidase (rxn12639_c0), EC 3.4.13.18
   Ala-Gln + H2O <=> L-Alanine + L-Glutamine  (cytosol)
   Genes: CCY46380.1

20. aminopeptidase (rxn12633_c0), EC 3.4.13.18
   ala-L-asp-L + H2O <=> L-Alanine + L-Aspartate  (cytosol)
   Genes: CCY46380.1

21. aminopeptidase (rxn12642_c0), EC 3.4.13.18
   Ala-His + H2O <=> L-Histidine + L-Alanine  (cytosol)
   Genes: CCY46380.1

22. methionyl aminopeptidase (rxn12636_c0)
   met-L-ala-L + H2O + H+ <=> L-Alanine + L-Methionine  (cytosol)
   Genes: CCY46380.1

23. UDP-N-acetylmuramate-alanine ligase (rxn11251_c0)
   ATP + L-Alanine + UDP-MurNAc => H2O + ADP + Phosphate + UDP-N-acetylmuramoyl-L-alanine  (cytosol)

24. aminopeptidase (rxn12635_c0), EC 3.4.13.18
   Gly-Met + H2O <=> Glycine + L-Methionine  (cytosol)
   Genes: CCY46380.1

25. Gly-Leu aminopeptidase (rxn12845_c0), EC 3.4.11.2
   Gly-Leu + H2O <=> Glycine + L-Leucine  (cytosol)
   Genes: CCY46380.1

26. methionyl aminopeptidase (rxn12645_c0)
   gly-asn-L + H2O <=> Glycine + L-Asparagine  (cytosol)
   Genes: CCY46380.1

27. isohexadecanoyl-phosphatidate cytidylyltransferase (rxn10225_c0), EC 2.7.7.41
   CTP + 1,2-diisohexadecanoyl-sn-glycerol 3-phosphate => CDP-1,2-diisohexadecanoylglycerol + PPi + H+  (cytosol)
   Genes: CCY46413.1

28. isohexadecanoyl-CDPdiacylglycerol:sn-glycerol-3-phosphate 3-phosphatidyltransferase (rxn10264_c0), EC 2.7.8.5
   Glycerol-3-phosphate + CDP-1,2-diisohexadecanoylglycerol <=> Diisohexadecanoylphosphatidylglycerophosphate + CMP  (cytosol)
   Genes: CCY46678.1

29. CDP-diacylglycerol synthetase (n-C14:1) (rxn08308_c0), EC 2.7.7.41
   1,2-ditetradec-7-enoyl-sn-glycerol 3-phosphate + CTP => CDP-1,2-ditetradec-7-enoylglycerol + PPi + H+  (cytosol)
   Genes: CCY46413.1

30. Phosphatidylglycerol synthase (n-C14:1) (rxn09110_c0), EC 2.7.8.5
   Glycerol-3-phosphate + CDP-1,2-ditetradec-7-enoylglycerol <=> Phosphatidylglycerophosphate ditetradec-7-enoyl + CMP  (cytosol)
   Genes: CCY46678.1

31. Glycerophosphodiester phosphodiesterase (Glycerophosphoglycerol) (rxn08669_c0), EC 3.1.4.46
   Glycerophosphoglycerol + H2O => Glycerol + H+ + Glycerol-3-phosphate  (cytosol)
   Genes: CCY45895.1

32. isopentadecanoyl-CDPdiacylglycerol:sn-glycerol-3-phosphate 3-phosphatidyltransferase (rxn10262_c0), EC 2.7.8.5
   Glycerol-3-phosphate + CDP-1,2-diisopentadecanoylglycerol <=> Diisopentadecanoylphosphatidylglycerophosphate + CMP  (cytosol)
   Genes: CCY46678.1

33. anteisopentadecanoyl-CDPdiacylglycerol:sn-glycerol-3-phosphate 3-phosphatidyltransferase (rxn10263_c0), EC 2.7.8.5
   CDP-1,2-dianteisopentadecanoylglycerol + Glycerol-3-phosphate <=> Dianteisopentadecanoylphosphatidylglycerophosphate + CMP  (cytosol)
   Genes: CCY46678.1

34. Phosphatidylglycerol synthase (n-C16:0) (rxn09111_c0), EC 2.7.8.5
   CDP-1,2-dihexadecanoylglycerol + Glycerol-3-phosphate <=> Phosphatidylglycerophosphate dihexadecanoyl + CMP  (cytosol)
   Genes: CCY46678.1

35. Phosphatidylglycerol synthase (n-C18:1) (rxn09114_c0), EC 2.7.8.5
   CDP-1,2-dioctadec-11-enoylglycerol + Glycerol-3-phosphate <=> Phosphatidylglycerophosphate dioctadec-11-enoyl + CMP  (cytosol)
   Genes: CCY46678.1

36. Phosphatidylglycerol synthase (n-C18:0) (rxn09113_c0), EC 2.7.8.5
   Glycerol-3-phosphate + CDP-1,2-dioctadecanoylglycerol <=> Phosphatidylglycerophosphate dioctadecanoyl + CMP  (cytosol)
   Genes: CCY46678.1

37. phosphatidylglycerol phosphate phosphatase (n-C18:0) (rxn09106_c0), EC 3.1.3.27
   H2O + Phosphatidylglycerophosphate dioctadecanoyl => Phosphate + H+ + Phosphatidylglycerol dioctadecanoyl  (cytosol)

38. stearoyl-cardiolipin synthase (rxn10336_c0)
   2 Phosphatidylglycerol dioctadecanoyl => Glycerol + Stearoylcardiolipin (B. subtilis)  (cytosol)

39. Glycerophosphodiester phosphodiesterase (Glycerophosphoserine) (rxn08668_c0), EC 3.1.4.46
   Glycerophosphoserine + H2O <=> L-Serine + H+ + Glycerol-3-phosphate  (cytosol)
   Genes: CCY45895.1

40. Phosphatidylserine syntase (n-C18:0) (rxn09210_c0), EC 2.7.8.8
   L-Serine + CDP-1,2-dioctadecanoylglycerol => CMP + 2 H+ + phosphatidylserine dioctadecanoyl  (cytosol)

41. Phosphatidylserine decarboxylase (n-C18:0) (rxn09202_c0), EC 4.1.1.65
   phosphatidylserine dioctadecanoyl + 2 H+ => CO2 + phosphatidylethanolamine dioctadecanoyl  (cytosol)

42. anteisoheptadecanoyl-CDPdiacylglycerol:sn-glycerol-3-phosphate 3-phosphatidyltransferase (rxn10260_c0), EC 2.7.8.5
   Glycerol-3-phosphate + CDP-1,2-dianteisoheptadecanoylglycerol <=> Dianteisoheptadecanoylphosphatidylglycerophosphate + CMP  (cytosol)
   Genes: CCY46678.1

43. Phosphatidylglycerol synthase (n-C14:0) (rxn09109_c0), EC 2.7.8.5
   CDP-1,2-ditetradecanoylglycerol + Glycerol-3-phosphate <=> Phosphatidylglycerophosphate ditetradecanoyl + CMP  (cytosol)
   Genes: CCY46678.1

44. isoheptadecanoyl-CDPdiacylglycerol:sn-glycerol-3-phosphate 3-phosphatidyltransferase (rxn10259_c0), EC 2.7.8.5
   CDP-1,2-diisoheptadecanoylglycerol + Glycerol-3-phosphate <=> Diisoheptadecanoylphosphatidylglycerophosphate + CMP  (cytosol)
   Genes: CCY46678.1

45. isotetradecanoyl-CDPdiacylglycerol:sn-glycerol-3-phosphate 3-phosphatidyltransferase (rxn10261_c0), EC 2.7.8.5
   Glycerol-3-phosphate + CDP-1,2-diisotetradecanoylglycerol <=> Diisotetradecanoylphosphatidylglycerophosphate + CMP  (cytosol)
   Genes: CCY46678.1

46. Phosphatidylglycerol synthase (n-C12:0) (rxn09108_c0), EC 2.7.8.5
   Glycerol-3-phosphate + CDP-1,2-didodecanoylglycerol <=> Phosphatidylglycerophosphate didodecanoyl + CMP  (cytosol)
   Genes: CCY46678.1

47. Phosphatidylglycerol synthase (n-C16:1) (rxn09112_c0), EC 2.7.8.5
   Glycerol-3-phosphate + CDP-1,2-dihexadec-9-enoylglycerol <=> Phosphatidylglycerophosphate dihexadec-9-enoyl + CMP  (cytosol)
   Genes: CCY46678.1

48. methionyl aminopeptidase (rxn12638_c0)
   gly-pro-L + H2O => L-Proline + Glycine  (cytosol)
   Genes: CCY46380.1

49. FACOAL150(anteiso) (rxn05248_c0), EC 6.2.1.3
   fa4 + ATP + CoA => fa4coa + PPi + AMP  (cytosol)
   Genes: CCY46024.1

50. isotetradecanoyl-phosphatidate cytidylyltransferase (rxn10222_c0), EC 2.7.7.41
   1,2-diisotetradecanoyl-sn-glycerol 3-phosphate + CTP => CDP-1,2-diisotetradecanoylglycerol + PPi + H+  (cytosol)
   Genes: CCY46413.1

51. pyruvate ferredoxin oxidoreductase (rxn05938_c0), EC 1.2.7.1
   CO2 + Reducedferredoxin + Acetyl-CoA + H+ <=> Oxidizedferredoxin + CoA + Pyruvate  (cytosol)
   Genes: CCY46762.1

52. UTP:pyruvate 2-O-phosphotransferase (rxn00460_c0), EC 2.7.1.40
   UTP + Pyruvate => UDP + Phosphoenolpyruvate + H+  (cytosol)
   Genes: CCY47144.1

53. CTP:pyruvate 2-O-phosphotransferase (rxn00411_c0), EC 2.7.1.40
   Pyruvate + CTP => CDP + Phosphoenolpyruvate + H+  (cytosol)
   Genes: CCY47144.1

54. isoheptadecanoyl-lipoteichoic acid synthesis (n=24), linked, unsubstituted (rxn10292_c0), EC 2.7.8.12
   Diglucosyl-1,2 diisoheptadecanoylglycerol + 24 CDPglycerol <=> Isoheptadecanoyllipoteichoic acid (n=24), linked, unsubstituted + 24 CMP + 24 H+  (cytosol)
   Genes: CCY46851.1

55. guanylate kinase (GMP:dATP) (rxn09562_c0)
   GMP + H+ + dATP <=> GDP + dADP  (cytosol)
   Genes: CCY45974.1

56. RNA transcription (rxn13784_c0)
   => RNA transcription  (cytosol)
   Genes: (CCY46962.1 or CCY46963.1) and CCY46129.1 and CCY46563.1 and CCY45909.1 and CCY46385.1 and (CCY46962.1 or CCY46963.1) and CCY46073.1

57. murein D,D-carboxypeptidase (murein5p4p) (periplasm) (rxn08893_c0), EC 3.4.16.4
   two linked disacharide pentapeptide and tetrapeptide murein units (uncrosslinked, middle of chain) + H2O <=> D-Alanine + two linked disacharide tetrapeptide murein units (uncrosslinked, middle of chain)  (cytosol)
   Genes: CCY47093.1 or CCY46264.1 or CCY45865.1 or CCY46195.1 or CCY45905.1 or CCY47092.1

58. murein D,D-carboxypeptidase (murein5px4p) (periplasm) (rxn08890_c0), EC 3.4.16.4
   two disacharide linked murein units, pentapeptide crosslinked tetrapeptide (A2pm->D-ala) (middle of chain) + H2O <=> D-Alanine + two disacharide linked murein units, tetrapeptide corsslinked tetrapeptide (A2pm->D-ala) (middle of chain)  (cytosol)
   Genes: CCY47093.1 or CCY46264.1 or CCY45865.1 or CCY46195.1 or CCY45905.1 or CCY47092.1

59. D-alanine-poly(phosphoribitol) ligase (rxn10191_c0), EC 6.1.1.13
   45 ATP + 45 D-Alanine + Prenol-45n teichoic acid => Prenol-45n teichoic acid-alanine substituted + 45 PPi + 45 AMP + 90 H+  (cytosol)

60. stearoyl-lipoteichoic acid synthesis (n=24), unlinked, D-alanine substituted (rxn10318_c0)
   24 ATP + 24 D-Alanine + Stearoyllipoteichoic acid (n=24), linked, unsubstituted => 24 PPi + 24 AMP + 48 H+ + Stearoyllipoteichoic acid (n=24), linked, D-alanine substituted  (cytosol)

61. murein D,D-endopeptidase (murein4px4p) (periplasm) (rxn08895_c0)
   two disacharide linked murein units, tetrapeptide corsslinked tetrapeptide (A2pm->D-ala) (middle of chain) + H2O <=> two linked disacharide tetrapeptide murein units (uncrosslinked, middle of chain)  (cytosol)
   Genes: CCY47093.1 or CCY46264.1 or CCY45865.1 or CCY46195.1 or CCY45905.1 or CCY47092.1

62. CDP-diacylglycerol synthetase (n-C12:0) (rxn08306_c0), EC 2.7.7.41
   1,2-didodecanoyl-sn-glycerol 3-phosphate + CTP => CDP-1,2-didodecanoylglycerol + PPi + H+  (cytosol)
   Genes: CCY46413.1

63. aldehyde dehydrogenase (aminoacetaldehyde, NAD) (rxn05735_c0)
   Aminoacetaldehyde + H2O + NAD => NADH + Glycine + 2 H+  (cytosol)
   Genes: CCY46687.1

64. aminopeptidase (rxn12643_c0), EC 3.4.13.18
   Ala-Leu + H2O => L-Leucine + L-Alanine  (cytosol)
   Genes: CCY46380.1

65. isotetradecanoyl-lipoteichoic acid synthesis (n=24), linked, unsubstituted (rxn10294_c0), EC 2.7.8.12
   Diglucosyl-1,2 diisotetradecanoylglycerol + 24 CDPglycerol <=> Isotetradecanoyllipoteichoic acid (n=24), linked, unsubstituted + 24 CMP + 24 H+  (cytosol)
   Genes: CCY46851.1

66. isotetradecanoyl-lipoteichoic acid synthesis (n=24), linked, N-acetylglucosamine substituted (rxn10312_c0), EC 2.7.8.-
   24 UDP-N-acetylglucosamine + Isotetradecanoyllipoteichoic acid (n=24), linked, unsubstituted <=> Isotetradecanoyllipoteichoic acid (n=24), linked, N-acetyl-D-glucosamine + 24 UDP  (cytosol)
   Genes: CCY46581.1

67. FACOAL170(anteiso) (rxn05251_c0), EC 6.2.1.3
   fa12 + ATP + CoA => fa12coa + PPi + AMP  (cytosol)
   Genes: CCY46024.1

68. Protein biosynthesis (rxn13782_c0)
   => Protein biosynthesis  (cytosol)
   Genes: CCY46965.1 or CCY46203.1 or CCY46968.1 or (CCY46317.1 and CCY46013.1 and (CCY46191.1 or CCY46237.1) and (CCY46508.1 or CCY46830.1) and CCY46966.1 and CCY46362.1 and CCY46791.1 and CCY46375.1 and CCY46416.1 and CCY46372.1 and CCY45959.1 and CCY46015.1 and CCY46383.1 and CCY46395.1 and (CCY46316.1 or CCY47195.1) and CCY46366.1 and CCY46363.1 and CCY46358.1 and CCY47197.1 and CCY46394.1 and CCY46359.1 and CCY47236.1 and CCY46234.1 and CCY46443.1 and CCY46369.1 and CCY47196.1 and CCY46130.1 and CCY46342.1 and CCY47041.1 and CCY46361.1 and CCY46371.1 and CCY45949.1 and CCY46377.1 and CCY46617.1 and CCY46360.1 and CCY45876.1 and CCY47156.1 and CCY46682.1 and CCY46365.1 and CCY45966.1 and CCY47149.1 and CCY46368.1 and CCY46268.1 and CCY46967.1 and CCY46374.1 and CCY46373.1 and CCY46227.1 and CCY46382.1 and CCY46862.1 and CCY46520.1 and CCY46835.1 and CCY46386.1 and CCY46239.1 and CCY46517.1 and CCY46352.1 and CCY46451.1 and CCY46861.1 and CCY46521.1 and CCY46384.1 and CCY46364.1 and CCY47139.1 and CCY46367.1 and CCY46793.1 and CCY46370.1)

69. aldehyde dehydrogenase (glyoxylate, NAD) (rxn05734_c0)
   Glyoxalate + H2O + NAD <=> Oxalate + NADH + 2 H+  (cytosol)
   Genes: CCY46687.1

70. CDP-diacylglycerol synthetase (n-C16:1) (rxn08310_c0), EC 2.7.7.41
   1,2-dihexadec-9-enoyl-sn-glycerol 3-phosphate + CTP => CDP-1,2-dihexadec-9-enoylglycerol + PPi + H+  (cytosol)
   Genes: CCY46413.1

71. anteisopentadecanoyl-phosphatidate cytidylyltransferase (rxn10224_c0), EC 2.7.7.41
   1,2-dianteisopentadecanoyl-sn-glycerol 3-phosphate + CTP => PPi + H+ + CDP-1,2-dianteisopentadecanoylglycerol  (cytosol)
   Genes: CCY46413.1

72. N-Acetyl-D-glucosamine(anhydrous)N-Acetylmuramyl-tripeptide amidase (rxn08073_c0)
   N-Acetyl-D-glucosamine(anhydrous)N-Acetylmuramyl-tripeptide + H2O <=> L-alanine-D-glutamate-meso-2,6-diaminoheptanedioate + N-Acetyl-D-glucosamine(anhydrous)N-Acetylmuramic acid  (cytosol)
   Genes: CCY45983.1 or CCY46455.1 or CCY46405.1

73. anhydrous-N-Acetylmuramyl-tripeptide amidase (rxn08123_c0)
   1,6-anhydrous-N-Acetylmuramyl-tripeptide + H2O <=> 1,6-anhydrous-N-Acetylmuramate + L-alanine-D-glutamate-meso-2,6-diaminoheptanedioate  (cytosol)
   Genes: CCY45983.1 or CCY46455.1 or CCY46405.1

74. anhydrous-N-Acetylmuramyl-tetrapeptide amidase (rxn08124_c0)
   1,6-anhydrous-N-Acetylmuramyl-tetrapeptide + H2O <=> L-alanine-D-glutamate-meso-2,6-diaminoheptanedioate-D-alanine + 1,6-anhydrous-N-Acetylmuramate  (cytosol)
   Genes: CCY45983.1 or CCY46455.1 or CCY46405.1

75. N-Acetyl-D-glucosamine(anhydrous)N-Acetylmuramyl-tetrapeptide amidase (rxn08076_c0)
   N-Acetyl-D-glucosamine(anhydrous)N-Acetylmuramyl-tetrapeptide + H2O <=> L-alanine-D-glutamate-meso-2,6-diaminoheptanedioate-D-alanine + N-Acetyl-D-glucosamine(anhydrous)N-Acetylmuramic acid  (cytosol)
   Genes: CCY45983.1 or CCY46455.1 or CCY46405.1

76. fatty-acid--CoA ligase (hexadecenoate), peroxisomal (rxn09450_c0)
   hexadecenoate + ATP + CoA => Hexadecenoyl-CoA + PPi + AMP  (cytosol)
   Genes: CCY46024.1

77. anteisoheptadecanoyl-phosphatidate cytidylyltransferase (rxn10221_c0), EC 2.7.7.41
   1,2-dianteisoheptadecanoyl-sn-glycerol 3-phosphate + CTP => CDP-1,2-dianteisoheptadecanoylglycerol + PPi + H+  (cytosol)
   Genes: CCY46413.1

78. Maltodextrin glucosidase (maltohexaose) (rxn08935_c0)
   Maltohexaose + H2O <=> D-Glucose + Maltopentaose  (cytosol)
   Genes: CCY45886.1

79. Maltodextrin glucosidase (maltopentaose) (rxn08934_c0)
   Maltopentaose + H2O <=> Maltotetraose + D-Glucose  (cytosol)
   Genes: CCY45886.1

80. Maltodextrin glucosidase (maltotetraose) (rxn08933_c0)
   D-Glucose + Amylotriose => H2O + Maltotetraose  (cytosol)

81. D-glucose aldose-ketose-isomerase (rxn00223_c0), EC 5.3.1.5
   D-Glucose => D-Fructose  (cytosol)

82. alpha-amylase (rxn10348_c0)
   Maltopentaose => Amylose  (cytosol)

83. 1,4-alpha-glucan branching enzyme (rxn09399_c0), EC 2.4.1.18
   Amylose => Glycogen  (cytosol)

84. glycogen synthase (UDPGlc) (rxn09398_c0)
   UDP + Glycogen => UDP-glucose + glycogen(n-1)  (cytosol)

85. TECA4S (rxn10197_c0)
   30 UDP-glucose + 30 UDP-N-acetyl-D-galactosamine + H2O => 30 UDP + 30 H+ + 30 UMP + tcam  (cytosol)

86. stearoyl-UDP-glucosyltransferase (monoglucosyl) (rxn10282_c0)
   1,2-Diacyl-sn-glycerol dioctadecanoyl + UDP-glucose => Monoglucosyl-1,2 distearoylglycerol + UDP  (cytosol)

87. stearoyl-UDP-glucosyltransferase (diglucosyl) (rxn10273_c0)
   UDP-glucose + Monoglucosyl-1,2 distearoylglycerol => UDP + Diglucosyl-1,2 distearoylglycerol  (cytosol)

88. stearoyl-lipoteichoic acid synthesis (n=24), linked, unsubstituted (rxn10291_c0), EC 2.7.8.12
   Diglucosyl-1,2 distearoylglycerol + 24 CDPglycerol <=> Stearoyllipoteichoic acid (n=24), linked, unsubstituted + 24 CMP + 24 H+  (cytosol)
   Genes: CCY46851.1

89. stearoyl-lipoteichoic acid synthesis (n=24), linked, N-acetylglucosamine substituted (rxn10309_c0), EC 2.7.8.-
   24 UDP-N-acetylglucosamine + Stearoyllipoteichoic acid (n=24), linked, unsubstituted <=> Stearoyllipoteichoic acid (n=24), linked, N-acetyl-D-glucosamine + 24 UDP  (cytosol)
   Genes: CCY46581.1

90. stearoyl-lipoteichoic acid synthesis (n=24), linked, glucose substituted (rxn10300_c0), EC 2.4.1.52
   24 UDP-glucose + Stearoyllipoteichoic acid (n=24), linked, unsubstituted => 24 UDP + Stearoyllipoteichoic acid (n=24), linked, glucose substituted  (cytosol)

91. Poly(glycerol-phosphate) alpha-glucosyltransferase (rxn10193_c0), EC 2.4.1.52
   45 UDP-glucose + Prenol-45n teichoic acid => 45 UDP + Prenol-45n teichoic acid-glucose substituted  (cytosol)

92. 1,4-alpha-glucan-branching enzyme (rxn05740_c0)
   Phosphate + Glycogen => Glucose-1-phosphate + glycogen(n-1)  (cytosol)

93. alpha-D-Glucose-1-phosphate:alpha-D-glucose-1-phosphate 4-alpha-D-glucosyltransferase (dephosphorylating) (rxn00703_c0), EC 2.4.1.139
   H2O + 2 Glucose-1-phosphate => 2 Phosphate + Maltose  (cytosol)

94. Acetyl-CoA:maltose O-acetyltransferase (rxn01133_c0), EC 2.3.1.79
   Acetyl-CoA + Maltose => Acetyl-maltose + CoA  (cytosol)
   Genes: CCY46484.1

95. anteisopentadecanoyl-lipoteichoic acid synthesis (n=24), linked, unsubstituted (rxn10296_c0), EC 2.7.8.12
   Diglucosyl-1,2 dianteisopentadecanoylglycerol + 24 CDPglycerol <=> 24 CMP + 24 H+ + Anteisopentadecanoyllipoteichoic acid (n=24), linked, unsubstituted  (cytosol)
   Genes: CCY46851.1

96. anteisopentadecanoyl-lipoteichoic acid synthesis (n=24), linked, N-acetylglucosamine substituted (rxn10314_c0), EC 2.7.8.-
   Anteisopentadecanoyllipoteichoic acid (n=24), linked, unsubstituted + 24 UDP-N-acetylglucosamine <=> Anteisopentadecanoyllipoteichoic acid (n=24), linked, N-acetyl-D-glucosamine + 24 UDP  (cytosol)
   Genes: CCY46581.1

97. anteisoheptadecanoyl-lipoteichoic acid synthesis (n=24), linked, unsubstituted (rxn10293_c0), EC 2.7.8.12
   Diglucosyl-1,2 dianteisoheptadecanoylglycerol + 24 CDPglycerol <=> Anteisoheptadecanoyllipoteichoic acid (n=24), linked, unsubstituted + 24 CMP + 24 H+  (cytosol)
   Genes: CCY46851.1

98. FACOAL140(ISO) (rxn05247_c0), EC 6.2.1.3
   fa1 + ATP + CoA => fa1coa + PPi + AMP  (cytosol)
   Genes: CCY46024.1

99. CDP-diacylglycerol synthetase (n-C18:1) (rxn08312_c0), EC 2.7.7.41
   1,2-dioctadec-11-enoyl-sn-glycerol 3-phosphate + CTP => PPi + H+ + CDP-1,2-dioctadec-11-enoylglycerol  (cytosol)
   Genes: CCY46413.1

100. CDP-diacylglycerol synthetase (n-C16:0) (rxn08309_c0), EC 2.7.7.41
   1,2-dihexadecanoyl-sn-glycerol 3-phosphate + CTP => PPi + H+ + CDP-1,2-dihexadecanoylglycerol  (cytosol)
   Genes: CCY46413.1

101. Glycerone phosphate phosphohydrolase (alkaline optimum) (rxn00743_c0), EC 3.1.3.1, 3.1.3.2
   H2O + Glycerone-phosphate => Glycerone + Phosphate  (cytosol)
   Genes: CCY46144.1

102. FACOAL170(ISO) (rxn05252_c0), EC 6.2.1.3
   fa11 + ATP + CoA => fa11coa + PPi + AMP  (cytosol)
   Genes: CCY46024.1

103. isopentadecanoyl-lipoteichoic acid synthesis (n=24), linked, unsubstituted (rxn10295_c0), EC 2.7.8.12
   Diglucosyl-1,2 diisopentadecanoylglycerol + 24 CDPglycerol <=> 24 CMP + 24 H+ + Isopentadecanoyllipoteichoic acid (n=24), linked, unsubstituted  (cytosol)
   Genes: CCY46851.1

104. isopentadecanoyl-lipoteichoic acid synthesis (n=24), linked, N-acetylglucosamine substituted (rxn10313_c0), EC 2.7.8.-
   Isopentadecanoyllipoteichoic acid (n=24), linked, unsubstituted + 24 UDP-N-acetylglucosamine <=> Isopentadecanoyllipoteichoic acid (n=24), linked, N-acetyl-D-glucosamine + 24 UDP  (cytosol)
   Genes: CCY46581.1

105. FACOAL150(ISO) (rxn05249_c0), EC 6.2.1.3
   fa3 + ATP + CoA => fa3coa + PPi + AMP  (cytosol)
   Genes: CCY46024.1

106. isopentadecanoyl-phosphatidate cytidylyltransferase (rxn10223_c0), EC 2.7.7.41
   1,2-diisopentadecanoyl-sn-glycerol 3-phosphate + CTP => PPi + H+ + CDP-1,2-diisopentadecanoylglycerol  (cytosol)
   Genes: CCY46413.1

107. 3-Hydroxy-2-methylpropanoate:NAD+ oxidoreductase (rxn01480_c0), EC 1.1.1.31
   3-Hydroxyisobutyrate + NAD <=> 3-Oxo-2-methylpropanoate + NADH + H+  (cytosol)
   Genes: CCY47071.1

108. murein D,D-endopeptidase (murein4px4px4p) (periplasm) (rxn08898_c0)
   three disacharide linked murein units (tetrapeptide crosslinked tetrapeptide (A2pm->D-ala) & tetrapeptide corsslinked tetrapeptide (A2pm->D-ala)) (middle of chain) + H2O <=> three disacharide linked murein units (tetrapeptide crosslinked tetrapeptide (A2pm->D-ala), one uncrosslinked tetrapaptide) (middle of chain)  (cytosol)
   Genes: CCY47093.1 or CCY46264.1 or CCY45865.1 or CCY46195.1 or CCY45905.1 or CCY47092.1

109. myristoyl-lipoteichoic acid synthesis (n=24), linked, unsubstituted (rxn10290_c0), EC 2.7.8.12
   Diglucosyl-1,2 dimyristoylglycerol + 24 CDPglycerol <=> Myristoyllipoteichoic acid (n=24), linked, unsubstituted + 24 CMP + 24 H+  (cytosol)
   Genes: CCY46851.1

110. myristoyl-lipoteichoic acid synthesis (n=24), linked, N-acetylglucosamine substituted (rxn10308_c0), EC 2.7.8.-
   24 UDP-N-acetylglucosamine + Myristoyllipoteichoic acid (n=24), linked, unsubstituted <=> Myristoyllipoteichoic acid (n=24), linked, N-acetyl-D-glucosamine + 24 UDP  (cytosol)
   Genes: CCY46581.1

111. CDP-glycerol:poly(glycerophosphate) glycerophosphotransferase (rxn10192_c0), EC 2.7.8.12
   N-Acetyl-beta-D-mannosaminyl-1,4-N-acetyl-D- glucosaminyldiphosphoundecaprenol + 45 CDPglycerol <=> Prenol-45n teichoic acid + 45 CMP + 45 H+  (cytosol)
   Genes: CCY46851.1

112. adenylate kinase (Inorganic triphosphate) (rxn10052_c0)
   Triphosphate + AMP <=> ADP + PPi  (cytosol)
   Genes: CCY46379.1

113. palmitoyl-lipoteichoic acid synthesis (n=24), linked, unsubstituted (rxn10289_c0), EC 2.7.8.12
   Diglucosyl-1,2 dipalmitoylglycerol + 24 CDPglycerol <=> 24 CMP + 24 H+ + Palmitoyllipoteichoic acid (n=24), linked, unsubstituted  (cytosol)
   Genes: CCY46851.1

114. palmitoyl-lipoteichoic acid synthesis (n=24), linked, N-acetylglucosamine substituted (rxn10307_c0), EC 2.7.8.-
   Palmitoyllipoteichoic acid (n=24), linked, unsubstituted + 24 UDP-N-acetylglucosamine <=> Palmitoyllipoteichoic acid (n=24), linked, N-acetyl-D-glucosamine + 24 UDP  (cytosol)
   Genes: CCY46581.1

115. isoheptadecanoyl-phosphatidate cytidylyltransferase (rxn10220_c0), EC 2.7.7.41
   1,2-diisoheptadecanoyl-sn-glycerol 3-phosphate + CTP => PPi + H+ + CDP-1,2-diisoheptadecanoylglycerol  (cytosol)
   Genes: CCY46413.1

116. CDP-diacylglycerol synthetase (n-C14:0) (rxn08307_c0), EC 2.7.7.41
   1,2-ditetradecanoyl-sn-glycerol 3-phosphate + CTP => PPi + H+ + CDP-1,2-ditetradecanoylglycerol  (cytosol)
   Genes: CCY46413.1

117. fatty-acid--CoA ligase (octadecenoate) (rxn09448_c0)
   octadecenoate + ATP + CoA => Octadecenoyl-CoA + PPi + AMP  (cytosol)
   Genes: CCY46024.1

118. rxn04132 (rxn04132_c0)
   5-Hydroxyisourate + H2O => CO2 + H+ + (R)-Allantoin  (cytosol)

119. rxn04133 (rxn04133_c0)
   H2O + 5-Hydroxyisourate => Allantoin + CO2 + H+  (cytosol)

120. RXN-13329 (rxn23589_c0)
   NH3 + Glyoxalate => Iminoglycine + H2O  (cytosol)

121. rxn12008 (rxn12008_c0), EC 2.5.1.-
   all-trans-Heptaprenyl diphosphate + Isopentenyldiphosphate => Farnesylfarnesylgeraniol + PPi + H+  (cytosol)

122. O-Succinylbenzoyl-CoA 1,4-dihydroxy-2-naphthoate-lyase (rxn02898_c0), EC 4.1.3.36
   Succinylbenzoyl-CoA => CoA + 1-4-Dihydroxy-2-naphthoate  (cytosol)

123. protoporphyrinogen oxidase (anaerobic) (rxn09180_c0), EC 1.3.3.4
   3 Succinate + Protoporphyrin => ProtoporphyrinogenIX + 3 Fumarate  (cytosol)

124. Hydrogen sulfide oxidation (rxn08688_c0)
   H2S + 2 O2 => Sulfate + H+  (cytosol)

125. nitrite Reductase (Ubiquinole-8, periplasm) (rxn13647_c0)
   Nitrite + 3 Ubiquinol-8 + 2 H+ => 2 H2O + NH3 + 3 Ubiquinone-8  (cytosol)

126. Biotin synthase (rxn12868_c0)
   Dethiobiotin + H2O + ATP + 2 NAD + H2S => 2 NADH + PPi + AMP + 3 H+ + BIOT  (cytosol)

127. diacylglycerol kinase (n-C18:0) (rxn08299_c0), EC 2.7.1.107
   ATP + 1,2-Diacyl-sn-glycerol dioctadecanoyl => ADP + 1,2-dioctadecanoyl-sn-glycerol 3-phosphate  (cytosol)

128. CDP-diacylglycerol synthetase (n-C18:0) (rxn08311_c0), EC 2.7.7.41
   1,2-dioctadecanoyl-sn-glycerol 3-phosphate + CTP => CDP-1,2-dioctadecanoylglycerol + PPi + H+  (cytosol)
   Genes: CCY46413.1

129. Adenosine 3',5'-bisphosphate 3'-phosphohydrolase (rxn00137_c0), EC 3.1.3.7
   H2O + Adenosine 3-5-bisphosphate => Phosphate + AMP  (cytosol)

130. D-glucose-6-phosphate aldose-ketose-isomerase (rxn00558_c0), EC 5.3.1.9
   D-glucose-6-phosphate => D-fructose-6-phosphate  (cytosol)

131. diphosphate:D-fructose-6-phosphate 1-phosphotransferase (rxn00551_c0), EC 2.7.1.90
   PPi + D-fructose-6-phosphate => Phosphate + H+ + D-fructose-1,6-bisphosphate  (cytosol)

132. RXN-7678 (rxn30917_c0)
   Chlorophyll b + NADP => 7(1)-Hydroxychlorophyll a + NADPH + O2  (cytosol)

Genes: CCY46024.1, CCY46851.1, CCY46252.1, CCY46551.1, CCY46131.1, CCY46110.1, CCY46228.1, CCY46449.1, CCY46017.1, CCY46672.1, CCY46135.1, CCY45965.1, CCY46937.1, CCY46136.1, CCY46673.1, CCY46132.1, CCY46956.1, CCY46181.1, CCY46177.1, CCY46890.1, CCY45910.1, CCY47136.1, CCY46528.1, CCY45886.1, CCY46380.1, CCY46678.1, CCY46413.1, CCY47093.1, CCY46264.1, CCY45865.1, CCY46195.1, CCY45905.1, CCY47092.1, CCY45895.1, CCY47144.1, CCY46581.1, CCY46762.1, CCY45974.1, CCY46962.1, CCY46963.1, CCY46129.1, CCY46563.1, CCY45909.1, CCY46385.1, CCY46073.1, CCY46687.1, CCY46484.1, CCY46965.1, CCY46203.1, CCY46968.1, CCY46317.1, CCY46013.1, CCY46191.1, CCY46237.1, CCY46508.1, CCY46830.1, CCY46966.1, CCY46362.1, CCY46791.1, CCY46375.1, CCY46416.1, CCY46372.1, CCY45959.1, CCY46015.1, CCY46383.1, CCY46395.1, CCY46316.1, CCY47195.1, CCY46366.1, CCY46363.1, CCY46358.1, CCY47197.1, CCY46394.1, CCY46359.1, CCY47236.1, CCY46234.1, CCY46443.1, CCY46369.1, CCY47196.1, CCY46130.1, CCY46342.1, CCY47041.1, CCY46361.1, CCY46371.1, CCY45949.1, CCY46377.1, CCY46617.1, CCY46360.1, CCY45876.1, CCY47156.1, CCY46682.1, CCY46365.1, CCY45966.1, CCY47149.1, CCY46368.1, CCY46268.1, CCY46967.1, CCY46374.1, CCY46373.1, CCY46227.1, CCY46382.1, CCY46862.1, CCY46520.1, CCY46835.1, CCY46386.1, CCY46239.1, CCY46517.1, CCY46352.1, CCY46451.1, CCY46861.1, CCY46521.1, CCY46384.1, CCY46364.1, CCY47139.1, CCY46367.1, CCY46793.1, CCY46370.1, CCY45983.1, CCY46455.1, CCY46405.1, CCY46144.1, CCY47071.1, CCY47088.1, CCY47130.1, CCY46379.1